One subsystem of Achromobacter xylosoxidans GCA_000967095.1 (cristalzucsd/Achromobacter_xylosoxidans), a genome-scale metabolic model of Achromobacter xylosoxidans: 5 reactions and 5 genes.
The model file names no subsystems; reactions are grouped by the subsystem or pathway that their identifiers have in BiGG, VMH, KEGG or MetaCyc, so a group may be only a fragment of its pathway.

1. Glycerate kinase, EC 2.7.1.31
   ATP + (R)-Glycerate → H+ + 3-Phospho-D-glycerate + ADP  (cytoplasm)
   Genes: G_CCH05250__46__1

2. Dehydroglycine Hydratase
   H+ + Dehydroglycine + H2O → Glyoxylate + Ammonium  (cytoplasm)
   Genes: G_CCH05333__46__1

3. Glyoxalate carboligase, EC 4.1.1.47
   H+ + 2 Glyoxylate → 2-Hydroxy-3-oxopropanoate + CO2  (cytoplasm)
   Genes: G_CCH06109__46__1

4. Glycolate dehydrogenase (NAD), EC 1.1.1.79, 1.1.1.26, 1.1.1.29
   H+ + Glyoxylate + Nicotinamide adenine dinucleotide - reduced → Glycolate + Nicotinamide adenine dinucleotide  (cytoplasm)
   Genes: G_CCH09231__46__1 or G_CCH05347__46__1

5. Glycolate dehydrogenase (NADP), EC 1.1.1.79
   H+ + Glyoxylate + Nicotinamide adenine dinucleotide phosphate - reduced → Glycolate + Nicotinamide adenine dinucleotide phosphate  (cytoplasm)
   Genes: G_CCH09231__46__1 or G_CCH05347__46__1

Subsystem: Glyoxylate Metabolism